Amino acids and related molecules in an organism or community that the file does not name
Subsystem of SRR9220222.asm1 (Gibbons-Lab/2021_microbiome_course_data), a genome-scale metabolic model of an organism or community that the file does not name. It holds 18 reactions and 18 genes.
The model file names no subsystems; reactions are grouped by the subsystem or pathway that their identifiers have in BiGG, VMH, KEGG or MetaCyc, so a group may be only a fragment of its pathway.

reaction | equation | compartment | EC | gene rule | PMID
APATi: Tetrahydrodipicolinate acetyltransferase | Acetyl-CoA + H2O + 2,3,4,5-Tetrahydrodipicolinate ⇌ N Acetyl L 2 amino 6 oxopimelate + Coenzyme A | cytosol | 2.3.1.-, 2.3.1.89 | k141_276_3 | -
APTA1i: Acetyl L L diaminopimelate aminotransferase | N Acetyl L 2 amino 6 oxopimelate + L-Glutamate → N6 Acetyl LL 2 6 diaminopimelate + 2-Oxoglutarate | cytosol | - | k141_208_27 | -
ADPDA: N6 acetyl LL 2 6 diaminoheptanedioate amidohydrolase | N6 Acetyl LL 2 6 diaminopimelate + H2O ⇌ LL-2,6-Diaminoheptanedioate + Acetate | cytosol | - | k141_300_81 | -
HSTPTr: Histidinol phosphate transaminase | L-Glutamate + 3-(Imidazol-4-yl)-2-oxopropyl phosphate ⇌ 2-Oxoglutarate + L-Histidinol phosphate | cytosol | 2.6.1.9 | k141_38_70 | -
ORNTA_1: Ornithine transaminase | 2-Oxoglutarate + L Ornithine → L-Glutamate 5-semialdehyde + L-Glutamate | cytosol | 2.6.1.13 | k141_76_6 | -
GGTAe2: Gamma glutamyltransferase | Reduced glutathione + H2O ⇌ Cys Gly + L-Glutamate | extracellular space | 3.4.19.13 | k141_226_105 | -
HIBD: 3 hydroxyisobutyrate dehydrogenase | 3-Hydroxy-2-methylpropanoate + Nicotinamide adenine dinucleotide → 2-Methyl-3-oxopropanoate + H+ + Nicotinamide adenine dinucleotide - reduced | cytosol | - | k141_222_5 or k141_233_25 | -
IG3PS_1: Imidazole glycerol 3 phosphate synthase | L-Glutamine + 5-[(5-phospho-1-deoxyribulos-1-ylamino)methylideneamino]-1-(5-phosphoribosyl)imidazole-4-carboxamide → 5-Amino-1-(5-Phospho-D-ribosyl)imidazole-4-carboxamide + D-erythro-1-(Imidazol-4-yl)glycerol 3-phosphate + L-Glutamate + H+ | cytosol | 2.4.2.-, 4.1.3.- | k141_38_66 or (k141_38_66 and k141_38_68) | -
IGPDH_1: Imidazoleglycerol phosphate dehydratase | D-erythro-1-(Imidazol-4-yl)glycerol 3-phosphate → H2O + 3-(Imidazol-4-yl)-2-oxopropyl phosphate | cytosol | 4.2.1.19 | k141_38_69 | -
OCBT_1: Ornithine carbamoyltransferase | Carbamoyl phosphate + L Ornithine ⇌ L-Citrulline + H+ + Phosphate | cytosol | 2.1.3.3 | k141_263_6 or k141_81_15 | -
PRAMPC_1: Phosphoribosyl AMP cyclohydrolase | H2O + 1-(5-Phosphoribosyl)-AMP → 1-(5-Phosphoribosyl)-5-[(5-phosphoribosylamino)methylideneamino]imidazole-4-carboxamide | cytosol | 3.5.4.19 | k141_38_65 | -
SHSL3: O succinylhomoserine lyase  methanethiol | Methanethiol + O-Succinyl-L-homoserine → H+ + L-Methionine + Succinate | cytosol | 4.2.99.9 | k141_6_43 | -
METSR_R2: L methionine R oxide  H2O2 | Hydrogen peroxide + L-Methionine → H2O + L methionine R oxide | cytosol | - | k141_129_86 | -
METSR_R1: L methionine R oxide reductase  trdrd | L methionine R oxide + Reduced thioredoxin → H2O + L-Methionine + Oxidized thioredoxin | cytosol | - | k141_129_86 | -
METSR_S2: L methionine S oxide reductase  H2O2 | Hydrogen peroxide + L-Methionine → H2O + L Methionine S oxide | cytosol | - | k141_263_31 | -
METSR_S1: L methionine S oxide reductase  trdrd | L Methionine S oxide + Reduced thioredoxin → H2O + L-Methionine + Oxidized thioredoxin | cytosol | 1.8.4.13, 1.8.4.14 | k141_263_31 | -
TRPAS1: Tryptophanase  L cysteine | L-Cysteine + H2O → Hydrogen sulfide + Ammonium + Pyruvate | cytosol | 4.4.1.1, 4.4.1.28, 4.4.1.8 | k141_6_43 | -
UNK5: 2 keto 4 methylthiobutyrate transamination | 2-keto-4-methylthiobutyrate + L-Aspartate → L-Methionine + Oxaloacetate | cytosol | - | k141_204_4 | -